A KEGG organism pathway
Organism: Borrelia hermsii CC1 (Prokaryotes > Bacteria > Spirochaetota > Borrelia)
Derived from the reference map by orthology, which does not show that the pathway is active here.
Only part of this genome's gene assignments is listed here.

Reactions
* UDP-N-acetylmuramoyl-L-alanine => UDP-N-acetylmuramoyl-L-alanyl-D-glutamate. ATP + UDP-N-acetylmuramoyl-L-alanine + D-Glutamate <=> ADP + Orthophosphate + UDP-N-acetylmuramoyl-L-alanyl-D-glutamate (R02783, EC 6.3.2.9). Catalysed by UDP-N-acetylmuramoylalanine--D-glutamate ligase: L283_02930.
* di-trans,poly-cis-Undecaprenyl diphosphate => di-trans,poly-cis-Undecaprenyl phosphate. di-trans,poly-cis-Undecaprenyl diphosphate + H2O <=> di-trans,poly-cis-Undecaprenyl phosphate + Orthophosphate (R05627, EC 3.6.1.27). Catalysed by undecaprenyl-diphosphatase: L283_01275.

Other genes on the map
* L283_00670: penicillin-binding protein [K03587; EC 3.4.16.4]
* L283_01495: cell division protein FtsW [K03588; EC 2.4.99.28]
* L283_03610: penicillin-binding protein [K05515; EC 3.4.16.4]
* L283_02915: D-alanyl-D-alanine carboxypeptidase [K07260; EC 3.4.17.14]

This pathway is Peptidoglycan biosynthesis - Borrelia hermsii CC1.
KEGG pathway bhi00550
Class: Metabolism > Glycan biosynthesis and metabolism
